# Cardiolipin Biosynthesis CL(18:2(9Z,12Z)/16:0/16:1(9Z)/18:0) (SMP0294492)

Organism: Mus musculus
Category: Metabolite Pathway / Metabolic

## Description
Cardiolipin (CL) is an important component of the inner mitochondrial membrane where it constitutes about 20% of the total lipid composition. It is essential for the optimal function of numerous enzymes that are involved in mitochondrial energy metabolism (Wikipedia). Cardiolipin biosynthesis occurs mainly in the mitochondria, but there also exists an alternative synthesis route for CDP-diacylglycerol that takes place in the endoplasmic reticulum. This second route may supplement this pathway. All membrane-localized enzymes are coloured dark green in the image. First, dihydroxyacetone phosphate (or glycerone phosphate) from glycolysis is used by the cytosolic enzyme glycerol-3-phosphate dehydrogenase [NAD(+)] to synthesize sn-glycerol 3-phosphate. Second, the mitochondrial outer membrane enzyme glycerol-3-phosphate acyltransferase esterifies an acyl-group to the sn-1 position of sn-glycerol 3-phosphate to form 1-acyl-sn-glycerol 3-phosphate (lysophosphatidic acid or LPA). Third, the enzyme 1-acyl-sn-glycerol-3-phosphate acyltransferase converts LPA into phosphatidic acid (PA or 1,2-diacyl-sn-glycerol 3-phosphate) by esterifying an acyl-group to the sn-2 position of the glycerol backbone. PA is then transferred to the inner mitochondrial membrane to continue cardiolipin synthesis. Fourth, magnesium-dependent phosphatidate cytidylyltransferase catalyzes the conversion of PA into CDP-diacylglycerol. Fifth, CDP-diacylglycerol--glycerol-3-phosphate 3-phosphatidyltransferase synthesizes phosphatidylglycerophosphate (PGP). Sixth, phosphatidylglycerophosphatase and protein-tyrosine phosphatase dephosphorylates PGP to form phosphatidylglycerol (PG). Last, cardiolipin synthase catalyzes the synthesis of cardiolipin by transferring a phosphatidyl group from a second CDP-diacylglycerol to PG. It requires a divalent metal cation cofactor.

## Reactions among these elements
1. Cytidine triphosphate + PA(18:2(9Z,12Z)/16:0) => Pyrophosphate + CDP-DG(18:2(9Z,12Z)/16:0); catalysed by Phosphatidate cytidylyltransferase 2 (Cds2)
2. Dihydroxyacetone phosphate + NADH => Glycerol 3-phosphate + NAD; catalysed by Glycerol-3-phosphate dehydrogenase [NAD(+)], cytoplasmic (Gpd1)
3. CDP-DG(18:2(9Z,12Z)/16:0) + Glycerol 3-phosphate => PGP(18:2(9Z,12Z)/16:0) + Cytidine monophosphate; catalysed by CDP-diacylglycerol--glycerol-3-phosphate 3-phosphatidyltransferase, mitochondrial (Pgs1)
4. Linoleoyl-CoA + Glycerol 3-phosphate => Coenzyme A + LysoPA(18:2(9Z,12Z)/0:0); catalysed by Glycerol-3-phosphate acyltransferase (Gpam), glycerol-3-phosphate acyltransferase

## Proteins
Glycerol-3-phosphate dehydrogenase [NAD(+)], cytoplasmic (Gpd1, P13707); Glycerol-3-phosphate dehydrogenase [NAD(+)], cytoplasmic (Gpd1, Q5DTS5); 1-Acyl-sn-glycerol-3-phosphate acyltransferase epsilon (Agpat5, Q9D1E8); 1-acyl-sn-glycerol-3-phosphate acyltransferase epsilon (Agpat5, Q8CGN6); Phosphatidate cytidylyltransferase 2 (Cds2, Q99L43); Phosphatidate cytidylyltransferase 2 (Cds2, Q6NSU1); CDP-diacylglycerol--glycerol-3-phosphate 3-phosphatidyltransferase, mitochondrial (Pgs1, Q8BHF7); CDP-diacylglycerol--glycerol-3-phosphate 3-phosphatidyltransferase, mitochondrial (Pgs1, Q8R4R7); Phosphatidylglycerophosphatase and protein-tyrosine phosphatase 1 (Ptpmt1, Q66GT5); Phosphatidylglycerophosphatase and protein-tyrosine phosphatase 1 (Ptpmt1, Q9D622); Glycerol-3-phosphate acyltransferase; Cardiolipin synthase

## Genes in the diagram
Gpam, Crls1

## Metabolites
CDP-DG(16:1(9Z)/18:0); CDP-DG(18:2(9Z,12Z)/16:0); Coenzyme A; Cytidine monophosphate; Cytidine triphosphate; Dihydroxyacetone phosphate; Glycerol 3-phosphate; Hydrogen Ion; Linoleoyl-CoA; LysoPA(18:2(9Z,12Z)/0:0); NAD; NADH; PA(18:2(9Z,12Z)/16:0); PG(16:0/16:0); PGP(18:2(9Z,12Z)/16:0); Phosphate; Pyrophosphate; Water

## References
PMID 3027100, PMID 3755721, PMID 3015943, PMID 1721057, PMID 16682971, PMID 16141072